One subsystem of panAcinetobacter (opencobra/cobratoolbox), a genome-scale metabolic model of an organism or community that the file does not name: 221 reactions and 137 genes (part 1 of 2).

reaction | equation | compartment | EC | gene rule | PMID
1,2 diacylglycerol transport (extracellular to cytoplasm, n-C18:0) | 1,2-Diacyl-sn-glycerol (dioctadecanoyl, n-C18:0) [extracellular space] -> 1,2-Diacyl-sn-glycerol (dioctadecanoyl, n-C18:0) [cytosol] | several | - | - | -
meso-2,6-Diaminoheptanedioate transport via proton symport, reversible | meso-2,6-Diaminoheptanedioate [extracellular space] + proton [extracellular space] <-> meso-2,6-Diaminoheptanedioate [cytosol] + proton [cytosol] | several | - | - | -
2-Demethylmenaquinone 8 uptake via ABC transporter | 2-Demethylmenaquinone 8 [extracellular space] + ATP [cytosol] + Water [cytosol] -> 2-Demethylmenaquinone 8 [cytosol] + ADP [cytosol] + proton [cytosol] + hydrogenphosphate [cytosol] | several | - | - | -
2-Hydroxyphenylacetate transport in via proton symport reversible | 2-Hydroxyphenylacetate [extracellular space] + proton [extracellular space] <-> 2-Hydroxyphenylacetate [cytosol] + proton [cytosol] | several | - | - | -
2-Oxobutanoate transport via proton symport, reversible | 2-Oxobutanoate [extracellular space] + proton [extracellular space] <-> 2-Oxobutanoate [cytosol] + proton [cytosol] | several | - | - | -
L-Dopa transport in via proton symport | L-dopa [extracellular space] + proton [extracellular space] -> L-dopa [cytosol] + proton [cytosol] | several | - | - | -
3-Methyl-2-oxopentanoate transport via proton symport reversible | 3-methyl-2-oxopentanoate [extracellular space] + proton [extracellular space] <-> 3-methyl-2-oxopentanoate [cytosol] + proton [cytosol] | several | - | - | -
4-aminobenzoic acid transport via proton symport | 4-Aminobenzoate [extracellular space] + proton [extracellular space] -> 4-Aminobenzoate [cytosol] + proton [cytosol] | several | - | - | -
(4-hydroxyphenyl)acetaldehyde transport in via proton symport reversible | (4-hydroxyphenyl)acetaldehyde [extracellular space] + proton [extracellular space] <-> (4-hydroxyphenyl)acetaldehyde [cytosol] + proton [cytosol] | several | - | - | -
L-Dopa transport in via proton symport | 5-hydroxy-L-tryptophan [extracellular space] + proton [extracellular space] -> 5-hydroxy-L-tryptophan [cytosol] + proton [cytosol] | several | - | - | -
Transport of 4-Aminobutyrate  via Proton Symport, Reversible | 4-Aminobutanoate [extracellular space] + proton [extracellular space] <-> 4-Aminobutanoate [cytosol] + proton [cytosol] | several | - | g.1744.peg.1418 or g.1744.peg.2985 | -
Acetoacetate Transport via Proton Symport | Acetoacetate [extracellular space] + proton [extracellular space] <-> Acetoacetate [cytosol] + proton [cytosol] | several | - | g.1744.peg.1187 | -
Acetaldehyde Reversible Transport | Acetaldehyde [extracellular space] <-> Acetaldehyde [cytosol] | several | - | - | -
N-Acetyl-D-glucosamine transport via PEP:Pyr PTS | N-acetyl-D-glucosamine [extracellular space] + Phosphoenolpyruvate [cytosol] -> N-acetyl-D-glucosamine 6-phosphate(2-) [cytosol] + Pyruvate [cytosol] | several | - | unknown genes and g.1744.peg.1488 and unknown gene | -
Acetate Reversible Transport via Proton Symport | Acetate [extracellular space] + proton [extracellular space] <-> Acetate [cytosol] + proton [cytosol] | several | - | - | -
Adenosine Transport Cnt3 | Adenosine [extracellular space] + proton [extracellular space] <-> Adenosine [cytosol] + proton [cytosol] | several | - | - | -
Adenosylcobalamin transport via ABC system | Adenosylcobalamin [extracellular space] + ATP [cytosol] + Water [cytosol] -> Adenosylcobalamin [cytosol] + ADP [cytosol] + proton [cytosol] + hydrogenphosphate [cytosol] | several | - | g.3519.peg.591 and unknown gene and g.3519.peg.514 | -
2-oxoglutarate reversible transport via symport | 2-Oxoglutarate [extracellular space] + proton [extracellular space] <-> 2-Oxoglutarate [cytosol] + proton [cytosol] | several | - | g.31235.CDS.2554 | -
L-alanyl-L-aspartate transport via ABC system | L-alanyl-L-aspartate [extracellular space] + ATP [cytosol] + Water [cytosol] -> ADP [cytosol] + L-alanyl-L-aspartate [cytosol] + proton [cytosol] + hydrogenphosphate [cytosol] | several | - | (g.1744.peg.474 or g.1744.peg.655) or (g.1744.peg.922 or g.1744.peg.857) | -
L-alanyl-L-glutamine transport via ABC system | L-alanyl-L-glutamine [extracellular space] + ATP [cytosol] + Water [cytosol] -> ADP [cytosol] + L-alanyl-L-glutamine [cytosol] + proton [cytosol] + hydrogenphosphate [cytosol] | several | - | (g.1744.peg.655 or g.1744.peg.474) or (g.1744.peg.857 or g.1744.peg.922) | -
L-alanyl-L-glutamate transport via ABC system | L-alanyl-L-glutamate [extracellular space] + ATP [cytosol] + Water [cytosol] -> ADP [cytosol] + L-alanyl-L-glutamate [cytosol] + proton [cytosol] + hydrogenphosphate [cytosol] | several | - | (g.1744.peg.474 or g.1744.peg.655) or (g.1744.peg.857 or g.1744.peg.922) | -
L-alanylglycine transport via ABC system | L-alanylglycine [extracellular space] + ATP [cytosol] + Water [cytosol] -> ADP [cytosol] + L-alanylglycine [cytosol] + proton [cytosol] + hydrogenphosphate [cytosol] | several | - | (g.1744.peg.474 or g.1744.peg.655) or (g.1744.peg.922 or g.1744.peg.857) | -
L-alanyl-L-histidine transport via ABC system | L-alanyl-L-histidine [extracellular space] + ATP [cytosol] + Water [cytosol] -> ADP [cytosol] + L-alanyl-L-histidine [cytosol] + proton [cytosol] + hydrogenphosphate [cytosol] | several | - | (g.1744.peg.655 or g.1744.peg.474) or (g.1744.peg.922 or g.1744.peg.857) | -
L-alanyl-L-leucine transport via ABC system | L-alanyl-L-leucine [extracellular space] + ATP [cytosol] + Water [cytosol] -> ADP [cytosol] + L-alanyl-L-leucine [cytosol] + proton [cytosol] + hydrogenphosphate [cytosol] | several | - | (g.1744.peg.474 or g.1744.peg.655) or (g.1744.peg.857 or g.1744.peg.922) | -
L-alanyl-L-threonine transport via ABC system | L-alanyl-L-threonine [extracellular space] + ATP [cytosol] + Water [cytosol] -> ADP [cytosol] + L-alanyl-L-threonine [cytosol] + proton [cytosol] + hydrogenphosphate [cytosol] | several | - | (g.1744.peg.474 or g.1744.peg.655) or (g.1744.peg.857 or g.1744.peg.922) | -
Alanine-Sodium symporter | L-alanine [extracellular space] + Sodium [extracellular space] <-> L-alanine [cytosol] + Sodium [cytosol] | several | - | g.1744.peg.2602 | -
Allatoin transport in via proton symport | Allantoin [extracellular space] + proton [extracellular space] <-> Allantoin [cytosol] + proton [cytosol] | several | - | g.1744.peg.458 or g.1744.peg.783 | -
arbutin transport via PEP:Pyr PTS | Arbutin [extracellular space] + Phosphoenolpyruvate [cytosol] -> Arbutin 6-phosphate [cytosol] + Pyruvate [cytosol] | several | - | g.1744.peg.1488 and unknown genes | -
L arginine transport in via proton symport | L-arginine [extracellular space] + proton [extracellular space] -> L-arginine [cytosol] + proton [cytosol] | several | - | - | -
Y+Lat2 Utilized Transport | L-arginine [extracellular space] + Ornithine [cytosol] <-> L-arginine [cytosol] + Ornithine [extracellular space] | several | - | g.1744.peg.3284 | -
ornithine transport via ABC system | ATP [cytosol] + Water [cytosol] + Ornithine [extracellular space] -> ADP [cytosol] + proton [cytosol] + Ornithine [cytosol] + hydrogenphosphate [cytosol] | several | 3.6.3.21 | g.31207.CDS.2308 | -
orntithine reversible transport in via proton symport | proton [extracellular space] + Ornithine [extracellular space] <-> proton [cytosol] + Ornithine [cytosol] | several | - | - | -
L-asparagine reversible transport via proton symport | L-asparagine [extracellular space] + proton [extracellular space] <-> L-asparagine [cytosol] + proton [cytosol] | several | - | - | -
L-aspartate transport via ABC system | L-aspartate [extracellular space] + ATP [cytosol] + Water [cytosol] -> ADP [cytosol] + L-aspartate [cytosol] + proton [cytosol] + hydrogenphosphate [cytosol] | several | 3.6.3.21 | g.1744.peg.778 and g.1744.peg.766 and g.1744.peg.832 and g.1744.peg.126 | -
Aspartate transport via proton symport (2 H) | L-aspartate [extracellular space] + 2 proton [extracellular space] <-> L-aspartate [cytosol] + 2 proton [cytosol] | several | - | g.3519.peg.449 or g.3519.peg.481 | -
Transport of (R)-3-hydroxybutanoate [extraorganism-cytosol](passive) | (R)-3-hydroxybutyrate [extracellular space] <-> (R)-3-hydroxybutyrate [cytosol] | several | - | g.1744.peg.1951 | -
Biotin transport via ABC system | ATP [cytosol] + Biotin [extracellular space] + Water [cytosol] -> ADP [cytosol] + Biotin [cytosol] + proton [cytosol] + hydrogenphosphate [cytosol] | several | - | - | -
butanesulfonate transport via ABC system | ATP [cytosol] + butanesulfonate [extracellular space] + Water [cytosol] -> ADP [cytosol] + butanesulfonate [cytosol] + proton [cytosol] + hydrogenphosphate [cytosol] | several | - | (g.1744.peg.3515 or g.1744.peg.3229) and (g.1744.peg.1699 or g.1744.peg.1248) and g.1744.peg.408 | -
Butyrate transport via proton symport | Butyrate [extracellular space] + proton [extracellular space] -> Butyrate [cytosol] + proton [cytosol] | several | - | g.1744.peg.1187 | -
calcium transport via ABC system | ATP [cytosol] + calcium(2+) [extracellular space] + Water [cytosol] -> ADP [cytosol] + calcium(2+) [cytosol] + proton [cytosol] + hydrogenphosphate [cytosol] | several | 3.6.3, 3.6.3.8 | - | -
Calcium transport via proton antiport, irreversible | calcium(2+) [extracellular space] + proton [cytosol] -> calcium(2+) [cytosol] + proton [extracellular space] | several | - | unknown gene | -
Cob(1)alamin transport via ABC system | ATP [cytosol] + Cob(I)alamin [extracellular space] + Water [cytosol] -> ADP [cytosol] + Cob(I)alamin [cytosol] + proton [cytosol] + hydrogenphosphate [cytosol] | several | 3.6.3.33 | g.3519.peg.591 and unknown gene and g.3519.peg.514 and unknown gene | -
Cob(II)alamin transport via ABC system | ATP [cytosol] + Cob(II)alamin [extracellular space] + Water [cytosol] -> ADP [cytosol] + Cob(II)alamin [cytosol] + proton [cytosol] + hydrogenphosphate [cytosol] | several | - | g.3519.peg.591 and unknown gene and g.3519.peg.514 | -
cadmium transport out via ABC system | ATP [cytosol] + Cadmium [cytosol] + Water [cytosol] -> ADP [cytosol] + Cadmium [extracellular space] + proton [cytosol] + hydrogenphosphate [cytosol] | several | 3.6.3.3, 3.6.3.46 | g.1744.peg.3470 or g.1744.peg.241 | -
cadmium transport out via antiport, reversible | Cadmium [cytosol] + proton [extracellular space] + potassium [extracellular space] <-> Cadmium [extracellular space] + proton [cytosol] + potassium [cytosol] | several | - | g.1744.peg.265 or g.1744.peg.2598 or g.1744.peg.2584 or g.1744.peg.3157 or g.1744.peg.2059 | -
potassium transport via uniport reversible (facilitated diffusion) | potassium [extracellular space] <-> potassium [cytosol] | several | - | g.1744.peg.3570 or g.1744.peg.2412 | -
potassium proton antiporter irreversible | proton [extracellular space] + potassium [cytosol] -> proton [cytosol] + potassium [extracellular space] | several | - | g.1744.peg.1544 or g.1744.peg.1739 | -
H+/K+ Gastric/Non-Gastric P-ATPase And ABC ATPase | ATP [cytosol] + Water [cytosol] + potassium [extracellular space] -> ADP [cytosol] + proton [extracellular space] + potassium [cytosol] + hydrogenphosphate [cytosol] | several | 3.6.3.10, 3.6.3.12 | g.1744.peg.1372 or g.1744.peg.1481 or g.1744.peg.1497 | -
Zinc transport out via antiport | proton [extracellular space] + potassium [extracellular space] + Zinc [cytosol] <-> proton [cytosol] + potassium [cytosol] + Zinc [extracellular space] | several | - | g.1744.peg.265 or g.1744.peg.2598 or g.1744.peg.2059 or g.1744.peg.2584 or g.1744.peg.3157 | -
zinc transport via ABC system | ATP [cytosol] + Water [cytosol] + Zinc [extracellular space] -> ADP [cytosol] + proton [cytosol] + hydrogenphosphate [cytosol] + Zinc [cytosol] | several | 3.6.3.5 | g.1744.peg.441 and g.1744.peg.76 and g.1744.peg.140 | -
L-cysteinylglycine transport via ABC system | ATP [cytosol] + L-cysteinylglycine [extracellular space] + Water [cytosol] -> ADP [cytosol] + L-cysteinylglycine [cytosol] + proton [cytosol] + hydrogenphosphate [cytosol] | several | - | (g.1744.peg.474 or g.1744.peg.655) or (g.1744.peg.857 or g.1744.peg.922) | -
choline transport via proton symport, reversible | Choline [extracellular space] + proton [extracellular space] <-> Choline [cytosol] + proton [cytosol] | several | - | (g.1744.peg.1558 or g.1744.peg.2537 or g.1744.peg.1658 or g.1744.peg.3657 or g.1744.peg.3755) or g.1744.peg.3265 | -
chorismate transport in/out via proton symport | chorismate [extracellular space] + proton [extracellular space] <-> chorismate [cytosol] + proton [cytosol] | several | - | - | -
CO2 Transporter via Diffusion | Carbon dioxide [extracellular space] <-> Carbon dioxide [cytosol] | several | - | unknown gene | -
cobalt transport in/out via permease (no H+) | Co2+ [cytosol] <-> Co2+ [extracellular space] | several | - | g.1744.peg.3768 or g.1744.peg.2719 | -
cytosine transport in via proton symport | cytosine [extracellular space] + proton [extracellular space] -> cytosine [cytosol] + proton [cytosol] | several | - | g.1744.peg.783 or g.1744.peg.458 | -
Cyanate transport via proton symport | Cyanate [extracellular space] + proton [extracellular space] -> Cyanate [cytosol] + proton [cytosol] | several | - | g.1744.peg.563 | -
L-cysteine reversible transport via proton symport | L-cysteine [extracellular space] + proton [extracellular space] <-> L-cysteine [cytosol] + proton [cytosol] | several | - | - | -
Cytidine Transport in via Proton Symport, Reversible | Cytidine [extracellular space] + proton [extracellular space] <-> Cytidine [cytosol] + proton [cytosol] | several | - | - | -
deoxyadenosine transport in via proton symport reversible | 2-deoxyadenosine [extracellular space] + proton [extracellular space] <-> 2-deoxyadenosine [cytosol] + proton [cytosol] | several | - | - | -
D-Alanine Transport via Proton Symport | D-alanine [extracellular space] + proton [extracellular space] <-> D-alanine [cytosol] + proton [cytosol] | several | - | (g.1744.peg.2626 or g.1744.peg.105 or g.1744.peg.429 or g.1744.peg.294) or ((g.1744.peg.429 or g.1744.peg.105 or g.1744.peg.2626 or g.1744.peg.294) and unknown gene) | -
Fatty acid (dodecanoate) transport via facilitated irreversible diffusion | laurate [extracellular space] <-> laurate [cytosol] | several | - | - | -
2,3-dihydroxicinnamic acid transport in via proton symport reversible | 2,3-dihydroxicinnamic acid [extracellular space] + proton [extracellular space] <-> 2,3-dihydroxicinnamic acid [cytosol] + proton [cytosol] | several | - | - | -
3-(2,3-Dihydroxyphenyl)propanoate transport in via proton symport reversible | 3-(2,3-Dihydroxyphenyl)propanoate [extracellular space] + proton [extracellular space] <-> 3-(2,3-Dihydroxyphenyl)propanoate [cytosol] + proton [cytosol] | several | - | - | -
Dopamine transport out via proton symport | Dopamine [cytosol] + proton [cytosol] -> Dopamine [extracellular space] + proton [extracellular space] | several | - | - | -
d_Serine transport via proton symport | proton [extracellular space] + D-serine [extracellular space] <-> proton [cytosol] + D-serine [cytosol] | several | - | g.1744.peg.294 or g.1744.peg.429 or g.1744.peg.105 or g.1744.peg.2626 | -
D-Lactate Transport via Proton Symport | proton [extracellular space] + D-lactate [extracellular space] <-> proton [cytosol] + D-lactate [cytosol] | several | - | - | -
Ethanolamine transport in via proton symport | Ethanolamine [extracellular space] + proton [extracellular space] -> Ethanolamine [cytosol] + proton [cytosol] | several | - | g.1744.peg.1792 | -
ethanesulfonate transport via ABC system | ATP [cytosol] + ethanesulfonate [extracellular space] + Water [cytosol] -> ADP [cytosol] + ethanesulfonate [cytosol] + proton [cytosol] + hydrogenphosphate [cytosol] | several | - | (g.1744.peg.3515 or g.1744.peg.3229) and g.1744.peg.408 and (g.1744.peg.1248 or g.1744.peg.1699) | -
Ethanol Reversible Transport | Ethanol [extracellular space] <-> Ethanol [cytosol] | several | - | - | -
iron (II) transport via ABC system | ATP [cytosol] + Fe2+ [extracellular space] + Water [cytosol] -> ADP [cytosol] + Fe2+ [cytosol] + proton [cytosol] + hydrogenphosphate [cytosol] | several | - | g.1744.peg.2018 | -
iron (III) transport via ABC system | ATP [cytosol] + Fe3+ [extracellular space] + Water [cytosol] -> ADP [cytosol] + Fe3+ [cytosol] + proton [cytosol] + hydrogenphosphate [cytosol] | several | 3.6.3.30 | unknown gene | -
Ferrichrome transport via ABC module | ATP [cytosol] + Ferrichrome [extracellular space] + Water [cytosol] -> ADP [cytosol] + Ferrichrome [cytosol] + proton [cytosol] + hydrogenphosphate [cytosol] | several | - | g.1744.peg.1148 and unknown genes | -
iron (III) dicitrate transport via ABC system | ATP [cytosol] + 2 Citrate [extracellular space] + Fe3+ [extracellular space] + Water [cytosol] -> ADP [cytosol] + 2 Citrate [cytosol] + Fe3+ [cytosol] + proton [cytosol] + hydrogenphosphate [cytosol] | several | - | g.3519.peg.600 | -
Folate Transport via Proton Symport | Folate [extracellular space] + proton [extracellular space] <-> Folate [cytosol] + proton [cytosol] | several | - | unknown gene | -
formate transport via diffusion | Formate [extracellular space] <-> Formate [cytosol] | several | - | - | -
D-fructose transport via PEP:Pyr PTS | D-Fructose [extracellular space] + Phosphoenolpyruvate [cytosol] -> D-Fructose 1-phosphate [cytosol] + Pyruvate [cytosol] | several | - | g.1744.peg.1078 and unknown gene and g.1744.peg.1488 and g.1744.peg.1488 and g.1744.peg.1078 | -
Fumarate transport via proton symport (2 H) | Fumarate [extracellular space] + 2 proton [extracellular space] -> Fumarate [cytosol] + 2 proton [cytosol] | several | - | g.3519.peg.449 or g.3519.peg.481 | -
galactarate transport in via proton symport | D-Galactarate [extracellular space] + proton [extracellular space] <-> D-Galactarate [cytosol] + proton [cytosol] | several | - | g.1744.peg.570 | -
D-galactonate transport via proton symport, reversible | D-Galactonate [extracellular space] + proton [extracellular space] <-> D-Galactonate [cytosol] + proton [cytosol] | several | - | g.1744.peg.649 | -
Galactitol transport via PEP:Pyr PTS | galactitol [extracellular space] + Phosphoenolpyruvate [cytosol] -> Galactitol 1-phosphate [cytosol] + Pyruvate [cytosol] | several | - | unknown genes and g.1744.peg.1488 and unknown gene | -
D-glucosamine transport via PEP:Pyr PTS | D-Glucosamine [extracellular space] + Phosphoenolpyruvate [cytosol] -> D-Glucosamine 6-phosphate [cytosol] + Pyruvate [cytosol] | several | - | unknown gene and g.1744.peg.1488 | -
Glycoaldehydye reversible transport | glycolaldehyde [extracellular space] <-> glycolaldehyde [cytosol] | several | - | - | -
glucarate transport in via proton symport | D-glucarate(2-) [extracellular space] + proton [extracellular space] <-> D-glucarate(2-) [cytosol] + proton [cytosol] | several | - | g.1744.peg.570 | -
D-glucose transport via ABC system | ATP [cytosol] + D-glucose [extracellular space] + Water [cytosol] -> ADP [cytosol] + D-glucose [cytosol] + proton [cytosol] + hydrogenphosphate [cytosol] | several | 3.6.3.17 | - | -
D-glucose transport via PEP:Pyr PTS | D-glucose [extracellular space] + Phosphoenolpyruvate [cytosol] -> D-Glucose 6-phosphate [cytosol] + Pyruvate [cytosol] | several | - | unknown gene and g.1744.peg.1488 and unknown genes | -
L-glutamine reversible transport via proton symport | L-glutamine [extracellular space] + proton [extracellular space] <-> L-glutamine [cytosol] + proton [cytosol] | several | - | - | -
L-glutamate transport via ABC system | ATP [cytosol] + L-glutamate [extracellular space] + Water [cytosol] -> ADP [cytosol] + L-glutamate [cytosol] + proton [cytosol] + hydrogenphosphate [cytosol] | several | 3.6.3.21 | g.1744.peg.126 and g.1744.peg.832 and g.1744.peg.766 and g.1744.peg.778 | -
Na+/glutamate symport (reversible) | L-glutamate [extracellular space] + Sodium [extracellular space] <-> L-glutamate [cytosol] + Sodium [cytosol] | several | - | g.1744.peg.2614 or g.1744.peg.435 or g.1744.peg.1779 or g.1744.peg.3455 | -
Glycyl-L-asparagine transport via ABC system | ATP [cytosol] + Glycyl-L-asparagine [extracellular space] + Water [cytosol] -> ADP [cytosol] + Glycyl-L-asparagine [cytosol] + proton [cytosol] + hydrogenphosphate [cytosol] | several | - | (g.1744.peg.474 or g.1744.peg.655) or (g.1744.peg.857 or g.1744.peg.922) | -
Glycyl-L-aspartate transport via ABC system | ATP [cytosol] + Glycyl-L-aspartate [extracellular space] + Water [cytosol] -> ADP [cytosol] + Glycyl-L-aspartate [cytosol] + proton [cytosol] + hydrogenphosphate [cytosol] | several | - | (g.1744.peg.474 or g.1744.peg.655) or (g.1744.peg.857 or g.1744.peg.922) | -
Glycine betaine transport via ABC system | ATP [cytosol] + glycine betaine [extracellular space] + Water [cytosol] -> ADP [cytosol] + glycine betaine [cytosol] + proton [cytosol] + hydrogenphosphate [cytosol] | several | - | g.1744.peg.3319 | -
Glycine betaine transport via proton symport, reversible | glycine betaine [extracellular space] + proton [extracellular space] <-> glycine betaine [cytosol] + proton [cytosol] | several | - | g.1744.peg.3265 | -
glycolate transport via proton symport, reversible | glycolate [extracellular space] + proton [extracellular space] <-> glycolate [cytosol] + proton [cytosol] | several | - | - | -
Gly-Cys ABC transporter | ATP [cytosol] + Gly-Cys [extracellular space] + Water [cytosol] -> ADP [cytosol] + Gly-Cys [cytosol] + proton [cytosol] + hydrogenphosphate [cytosol] | several | - | (g.1744.peg.474 or g.1744.peg.655) or (g.1744.peg.857 or g.1744.peg.922) | -
Glycerol Transport via Channel | Glycerol [cytosol] <-> Glycerol [extracellular space] | several | - | - | -
Glycyl-L-glutamine transport via ABC system | ATP [cytosol] + Glycyl-L-glutamine [extracellular space] + Water [cytosol] -> ADP [cytosol] + Glycyl-L-glutamine [cytosol] + proton [cytosol] + hydrogenphosphate [cytosol] | several | - | (g.1744.peg.474 or g.1744.peg.655) or (g.1744.peg.922 or g.1744.peg.857) | -
Glycyl-L-glutamate transport via ABC system | ATP [cytosol] + Glycyl-L-glutamate [extracellular space] + Water [cytosol] -> ADP [cytosol] + Glycyl-L-glutamate [cytosol] + proton [cytosol] + hydrogenphosphate [cytosol] | several | - | (g.1744.peg.655 or g.1744.peg.474) or (g.1744.peg.857 or g.1744.peg.922) | -
Transport of Glycylleucine by the Apical Pept1 Amino Acid Transporters | Glycylleucine [extracellular space] + proton [extracellular space] -> Glycylleucine [cytosol] + proton [cytosol] | several | - | (g.1744.peg.474 or g.1744.peg.655) or (g.1744.peg.922 or g.1744.peg.857) | -
Glycyl-L-methionine transport via ABC system | ATP [cytosol] + Glycyl-L-methionine [extracellular space] + Water [cytosol] -> ADP [cytosol] + Glycyl-L-methionine [cytosol] + proton [cytosol] + hydrogenphosphate [cytosol] | several | - | (g.1744.peg.655 or g.1744.peg.474) or (g.1744.peg.922 or g.1744.peg.857) | -
Glycyl-L-phenylalanine transport via ABC system | ATP [cytosol] + Glycylphenylalanine [extracellular space] + Water [cytosol] -> ADP [cytosol] + Glycylphenylalanine [cytosol] + proton [cytosol] + hydrogenphosphate [cytosol] | several | - | (g.1744.peg.474 or g.1744.peg.655) or (g.1744.peg.857 or g.1744.peg.922) | -
Glycyl-L-proline transport via ABC system | ATP [cytosol] + Glycylproline [extracellular space] + Water [cytosol] -> ADP [cytosol] + Glycylproline [cytosol] + proton [cytosol] + hydrogenphosphate [cytosol] | several | - | (g.1744.peg.655 or g.1744.peg.474) or (g.1744.peg.922 or g.1744.peg.857) | -
Glycyl-L-tyrosine transport via ABC system | ATP [cytosol] + Glycyl-L-tyrosine [extracellular space] + Water [cytosol] -> ADP [cytosol] + Glycyl-L-tyrosine [cytosol] + proton [cytosol] + hydrogenphosphate [cytosol] | several | - | (g.1744.peg.655 or g.1744.peg.474) or (g.1744.peg.922 or g.1744.peg.857) | -
Glycine Reversible Transport via Proton Symport | Glycine [extracellular space] + proton [extracellular space] <-> Glycine [cytosol] + proton [cytosol] | several | - | g.1744.peg.3265 or (g.1744.peg.2626 or g.1744.peg.429 or g.1744.peg.105 or g.1744.peg.294) | -
glutathione transport | Reduced glutathione [extracellular space] -> Reduced glutathione [cytosol] | several | - | - | -
Transport of Guanine | Guanine [extracellular space] <-> Guanine [cytosol] | several | - | - | -
guanine transport in via proton symport | Guanine [extracellular space] + proton [extracellular space] -> Guanine [cytosol] + proton [cytosol] | several | - | - | -

Subsystem: Transport, extracellular